698958.3 (emmamglass/Gardnerella_Pangenome): Valine, leucine and isoleucine degradation
Organism: Gardnerella pickettii 00703Bmash
4 reactions and 3 genes.
The model file names no subsystems; reactions are grouped by the subsystem or pathway that their identifiers have in BiGG, VMH, KEGG or MetaCyc, so a group may be only a fragment of its pathway.
The model names genes by KEGG entries, such as gvh:HMPREF9231_0841. These are probably homologs, not this organism's own genes.

1. Valine Transaminase (rxn38055_c), EC 2.6.1.42, 2.6.1.6
   2-Oxoglutarate + L-Valine <-> L-Glutamate + 3-Methyl-2-oxobutanoate  (cytosol)
   Genes: gvh:HMPREF9231_0841

2. Isoleucine Transaminase (rxn38053_c), EC 2.6.1.42
   L-Isoleucine + 2-Oxoglutarate <-> 3MOP + L-Glutamate  (cytosol)
   Genes: gvh:HMPREF9231_0841

3. BRANCHED-CHAINAMINOTRANSFERLEU-RXN (rxn38054_c), EC 2.6.1.42, 2.6.1.6, 2.6.1.67
   L-Leucine + 2-Oxoglutarate <-> 4MOP + L-Glutamate  (cytosol)
   Genes: gvh:HMPREF9231_0841

4. Propionyl-Coa Carboxylase (rxn20619_c), EC 6.4.1.3
   H2CO3 + ATP + Propionyl-CoA -> D-methylmalonyl-CoA + ADP + Phosphate + H+  (cytosol)
   Genes: gvh:HMPREF9231_0304 or gvg:HMPREF0421_21230